A KEGG organism pathway
Organism: Wolbachia endosymbiont of Drosophila melanogaster (Prokaryotes > Bacteria > Alphaproteobacteria > Wolbachia)
The steps and any description are KEGG's general ones. This genome's genes are matched to them by orthology.

Reaction sequence 1
Step 1: Pyruvate + Thiamin diphosphate => 2-(alpha-Hydroxyethyl)thiamine diphosphate. Pyruvate + Thiamin diphosphate <=> 2-(alpha-Hydroxyethyl)thiamine diphosphate + CO2 (R00014, EC 1.2.4.1). Catalysed by pyruvate dehydrogenase E1 component subunit alpha: pdhA (WD_0416); pyruvate dehydrogenase E1 component subunit beta: WD_0473.
Step 2: 2-(alpha-Hydroxyethyl)thiamine diphosphate + Enzyme N6-(lipoyl)lysine <=> [Dihydrolipoyllysine-residue acetyltransferase] S-acetyldihydrolipoyllysine + Thiamin diphosphate (R03270, EC 1.2.4.1). Catalysed by pyruvate dehydrogenase E1 component subunit alpha: pdhA; pyruvate dehydrogenase E1 component subunit beta: WD_0473.
Step 3: [Dihydrolipoyllysine-residue acetyltransferase] S-acetyldihydrolipoyllysine <=> Acetyl-CoA + Enzyme N6-(dihydrolipoyl)lysine. Acetyl-CoA + Enzyme N6-(dihydrolipoyl)lysine <=> CoA + [Dihydrolipoyllysine-residue acetyltransferase] S-acetyldihydrolipoyllysine (R02569, EC 2.3.1.12). Catalysed by pyruvate dehydrogenase E2 component (dihydrolipoyllysine-residue acetyltransferase): aceF (WD_1177).
- Alternative to steps 1-3: Pyruvate => Acetyl-CoA. Pyruvate + CoA + NAD+ <=> Acetyl-CoA + CO2 + NADH + H+ (R00209, EC 1.2.1.104). Catalysed by pyruvate dehydrogenase E1 component subunit alpha: pdhA; pyruvate dehydrogenase E1 component subunit beta: WD_0473; dihydrolipoyl dehydrogenase: lpdA (WD_0325), lpdA (WD_0751); pyruvate dehydrogenase E2 component (dihydrolipoyllysine-residue acetyltransferase): aceF.
Step 4: Enzyme N6-(dihydrolipoyl)lysine <=> Enzyme N6-(lipoyl)lysine. Enzyme N6-(dihydrolipoyl)lysine + NAD+ <=> Enzyme N6-(lipoyl)lysine + NADH + H+ (R07618, EC 1.8.1.4). Catalysed by dihydrolipoyl dehydrogenase: lpdA.

Reaction sequence 2 (genes listed for only part of it)
Step 1: Oxaloacetate => Phosphoenolpyruvate. Reaction R00431 or R00726 or R00341. No gene is listed for this step.
Step 2: Phosphoenolpyruvate <=> 2-Phospho-D-glycerate. 2-Phospho-D-glycerate <=> Phosphoenolpyruvate + H2O (R00658, EC 4.2.1.11). Catalysed by enolase 1/2/3: eno (WD_0494).
Step 3: 2-Phospho-D-glycerate <=> 3-Phospho-D-glycerate (R01518, EC 5.4.2.12). Catalysed by 2,3-bisphosphoglycerate-independent phosphoglycerate mutase: pgm (WD_0868).
Step 4: 3-Phospho-D-glycerate <=> 3-Phospho-D-glyceroyl phosphate. ATP + 3-Phospho-D-glycerate <=> ADP + 3-Phospho-D-glyceroyl phosphate (R01512, EC 2.7.2.3). Catalysed by phosphoglycerate kinase: pgk (WD_1167).
Step 5: 3-Phospho-D-glyceroyl phosphate <=> D-Glyceraldehyde 3-phosphate. D-Glyceraldehyde 3-phosphate + Orthophosphate + NAD+ <=> 3-Phospho-D-glyceroyl phosphate + NADH + H+ (R01061, EC 1.2.1.12). Catalysed by glyceraldehyde 3-phosphate dehydrogenase (phosphorylating): gap (WD_0451).
Step 6: D-Glyceraldehyde 3-phosphate <=> Glycerone phosphate (R01015, EC 5.3.1.1). Catalysed by triosephosphate isomerase (TIM): tpiA (WD_0091).
Step 7: Glycerone phosphate + D-Glyceraldehyde 3-phosphate <=> D-Fructose 1,6-bisphosphate. D-Fructose 1,6-bisphosphate <=> Glycerone phosphate + D-Glyceraldehyde 3-phosphate (R01068, EC 4.1.2.13). Catalysed by fructose-bisphosphate aldolase, class I: WD_1238.
Step 8: D-Fructose 1,6-bisphosphate => D-Fructose 6-phosphate. D-Fructose 1,6-bisphosphate + H2O <=> D-Fructose 6-phosphate + Orthophosphate (R00762, EC 3.1.3.11). Catalysed by fructose-1,6-bisphosphatase II: glpX (WD_0687).

Further reactions
- Pyruvate <=> Phosphoenolpyruvate. ATP + Pyruvate + Orthophosphate <=> AMP + Phosphoenolpyruvate + Diphosphate (R00206, EC 2.7.9.1). Catalysed by pyruvate, orthophosphate dikinase: ppdK (WD_0690).

This pathway is Glycolysis / Gluconeogenesis - Wolbachia endosymbiont of Drosophila melanogaster.
KEGG pathway wol00010
Class: Metabolism > Carbohydrate metabolism

Glycolysis is the process of converting glucose into pyruvate and generating small amounts of ATP (energy) and NADH (reducing power). It is a central pathway that produces important precursor metabolites: six-carbon compounds of glucose-6P and fructose-6P and three-carbon compounds of glycerone-P, glyceraldehyde-3P, glycerate-3P, phosphoenolpyruvate, and pyruvate. Acetyl-CoA, another important precursor metabolite, is produced by oxidative decarboxylation of pyruvate. When the enzyme genes of this pathway are examined in completely sequenced genomes, the reaction steps of three-carbon compounds from glycerone-P to pyruvate form a conserved core module, which is found in almost all organisms and which sometimes contains operon structures in bacterial genomes. Gluconeogenesis is a synthesis pathway of glucose from noncarbohydrate precursors. It is essentially a reversal of glycolysis with minor variations of alternative paths.

Modules complete in this genome
- Pyruvate oxidation, pyruvate => acetyl-CoA (M00307)
